One subsystem of Path2Models BMID000000142658, a genome-scale metabolic model of Rhodanobacter sp. 2APBS1: 3 reactions and 2 genes.
The model assigns no subsystems; reactions are grouped by the KEGG pathway of their KEGG reaction, so a group may be only a fragment of its pathway. Arrows are two-way because the pipeline did not curate directions.

1. Digalactosylceramide galactohydrolase, EC 3.2.1.22
   H2O + lactosyl-N-acylsphingosine ⇌ D-galactosyl-N-acylsphingosine + D-galactopyranose  (intracellular)
   Genes: R2APBS1_3424
   KEGG R04019, R06094

2. D-Glucosyl-N-acylsphingosine glucohydrolase, EC 3.2.1.45, 3.2.1.62
   H2O + beta-D-glucosyl-(1<->1)-ceramide ⇌ N-acylsphingosine + D-glucopyranose  (intracellular)
   Genes: R2APBS1_0443
   KEGG R01498

3. UDP-glucose:N-acylsphingosine D-glucosyltransferase, EC 2.4.1.80
   H(+) + UDP + beta-D-glucosyl-(1<->1)-ceramide ⇌ N-acylsphingosine + UDP-D-glucose(2-)  (intracellular)
   Genes: R2APBS1_0443
   KEGG R01497, R06275

Subsystem: Sphingolipid metabolism